Nicotinate and nicotinamide metabolism in an organism or community that the file does not name
Subsystem of TBhypo3765 (celawson87/reverseEcology), a genome-scale metabolic model of an organism or community that the file does not name. It holds 7 reactions and 6 genes.
The model file names no subsystems; reactions are grouped by the subsystem or pathway that their identifiers have in BiGG, VMH, KEGG or MetaCyc, so a group may be only a fragment of its pathway.

1. L-aspartate oxidase, EC 1.4.3.16
   O2 + L-Aspartate -> H2O2 + H+ + Iminoaspartate  (cytosol)
   Genes: TBhypo3765_CDS_2022

2. quinolinate synthase, EC 2.5.1.72
   Glycerone-phosphate + Iminoaspartate -> 2 H2O + Phosphate + H+ + Quinolinate  (cytosol)
   Genes: TBhypo3765_CDS_1653

3. Nicotinate-nucleotide:pyrophosphate phosphoribosyltransferase, EC 2.4.2.19
   2 H+ + PRPP + Quinolinate -> CO2 + PPi + Nicotinate ribonucleotide  (cytosol)
   Genes: TBhypo3765_CDS_2023

4. ATP:nicotinamide-nucleotide adenylyltransferase, EC 2.7.7.1, 2.7.7.18
   ATP + Nicotinate ribonucleotide <-> PPi + Deamido-NAD  (cytosol)
   Genes: TBhypo3765_CDS_1471

5. Deamino-NAD+:ammonia ligase (AMP-forming), EC 6.3.1.5, 6.3.5.1
   ATP + NH3 + Deamido-NAD -> NAD + PPi + AMP  (cytosol)
   Genes: TBhypo3765_CDS_2359

6. Deamido-NAD+:L-glutamine amido-ligase (AMP-forming), EC 6.3.5.1
   H2O + ATP + L-Glutamine + Deamido-NAD -> NAD + PPi + AMP + L-Glutamate  (cytosol)
   Genes: TBhypo3765_CDS_2359

7. ATP:NAD+ 2'-phosphotransferase, EC 2.7.1.23
   ATP + NAD <-> NADP + ADP  (cytosol)
   Genes: TBhypo3765_CDS_1704

Genes: TBhypo3765_CDS_1653, TBhypo3765_CDS_1471, TBhypo3765_CDS_2359, TBhypo3765_CDS_2022, TBhypo3765_CDS_2023, TBhypo3765_CDS_1704